Gut microbiome atlas model msp_0108: Taurine and hypotaurine metabolism
Organism: Enterobacter hormaechei (metagenomic species pangenome msp_0108)
3 reactions.
The model file names no subsystems; reactions are grouped by the subsystem or pathway that their identifiers have in BiGG, VMH, KEGG or MetaCyc, so a group may be only a fragment of its pathway.

1. Acetyl-CoA:orthophosphate acetyltransferase (rxn00173), EC 2.3.1.8
   Phosphate + Acetyl-CoA + H+ <-> CoA + Acetylphosphate  (cytosol)

2. ATP:acetate phosphotransferase (rxn00225), EC 2.7.2.1, 2.7.2.15
   ADP + Acetylphosphate -> ATP + Acetate + H+  (cytosol)

3. Taurine:2-oxoglutarate aminotransferase (rxn01233), EC 2.6.1.55
   2-Oxoglutarate + Taurine <-> L-Glutamate + Sulfoacetaldehyde  (cytosol)